Glycerolipid metabolism in Capnocytophaga canimorsus
Subsystem of 28188.12 (emmamglass/ProbioticsAndWomensHealth), a genome-scale metabolic model of Capnocytophaga canimorsus. It holds 3 reactions and 4 genes.
The model file names no subsystems; reactions are grouped by the subsystem or pathway that their identifiers have in BiGG, VMH, KEGG or MetaCyc, so a group may be only a fragment of its pathway.
Identifiers like tur:AT726_09945 are KEGG genes, often of other species, which seem to stand in for this genome's matching genes.

1. Phosphatidylglycerol:Membrane-Derived-Oligosaccharide-D-Glucose Glycerophosphotransferase (rxn06850_c), EC 2.7.8.20
   Phosphatidylglycerol + Diglucosyl-diacylglycerol ⇌ Glycerophosphoglycoglycerolipid + 1,2-Diacyl-sn-glycerol  (cytosol)
   Genes: tur:AT726_09945 or fgl:EM308_09580 or rxy:Rxyl_0854

2. ATP:1,2-diacylglycerol 3-phosphotransferase (rxn06139_c), EC 2.7.1.107
   ATP + 1,2-Diacyl-sn-glycerol ⇌ 1,2-diacyl-sn-glycerol 3-phosphate + ADP + H+  (cytosol)
   Genes: ccm:Ccan_05120

3. ATP:glycerol 3-phosphotransferase (rxn00615_c), EC 2.7.1.30
   ATP + Glycerol ⇌ ADP + H+ + Glycerol-3-phosphate  (cytosol)